A KEGG organism pathway
Organism: Escherichia coli O157:H7 EDL933 (EHEC) (Prokaryotes > Bacteria > Enterobacteria > Escherichia)
The steps and any description are KEGG's general ones. This genome's genes are matched to them by orthology.

[Genes]
rfe (Z5295): UDP-GlcNAc:undecaprenylphosphate GlcNAc-1-phosphate transferase; synthesis of enterobacterial common antigen (ECA) [K02851; EC 2.7.8.33, 2.7.8.35]
wbdN (Z3204): glycosyl transferase [K23130]
wbdO (Z3202): glycosyl transferase [K23131]
wbdP (Z3199): glycosyl transferase [K23132]

Name of this pathway: O-Antigen repeat unit biosynthesis - Escherichia coli O157:H7 EDL933 (EHEC)
KEGG pathway ece00542
Class: Metabolism > Glycan biosynthesis and metabolism
